A KEGG organism pathway
Organism: Sporosarcina sp. PTS2304 (Prokaryotes > Bacteria > Bacilli > Sporosarcina)
The steps and any description are KEGG's general ones. This genome's genes are matched to them by orthology.
Only part of this genome's gene assignments is listed here.

## Reaction sequence 1
Step 1: Propanoyl-CoA => (S)-Methylmalonyl-CoA. ATP + Propanoyl-CoA + HCO3- <=> ADP + Orthophosphate + (S)-Methylmalonyl-CoA (R01859, EC 6.4.1.3). Catalysed by propionyl-CoA carboxylase beta subunit: DV702_04685.
Step 2: (S)-Methylmalonyl-CoA <=> (R)-Methylmalonyl-CoA. (R)-Methylmalonyl-CoA <=> (S)-Methylmalonyl-CoA (R02765, EC 5.1.99.1). Catalysed by methylmalonyl-CoA/ethylmalonyl-CoA epimerase: mce (DV702_04680).
Step 3: (R)-Methylmalonyl-CoA <=> Succinyl-CoA (R00833, EC 5.4.99.2). Catalysed by methylmalonyl-CoA mutase: DV702_04660.

## Further reactions
- (Z)-But-2-ene-1,2,3-tricarboxylate <=> (2S,3R)-3-Hydroxybutane-1,2,3-tricarboxylate. (2S,3R)-3-Hydroxybutane-1,2,3-tricarboxylate <=> (Z)-But-2-ene-1,2,3-tricarboxylate + H2O (R04425, EC 4.2.1.99). Catalysed by aconitate hydratase A / 2-methylisocitrate dehydratase: acnA (DV702_05070).
- Propanoyl-CoA <=> Propionyladenylate. Propionyladenylate + CoA <=> AMP + Propanoyl-CoA (R00926, EC 6.2.1.1). Catalysed by acetyl-CoA synthetase: DV702_06750.
- Propionyladenylate <=> Propanoate. ATP + Propanoate <=> Diphosphate + Propionyladenylate (R01354, EC 6.2.1.1). Catalysed by acetyl-CoA synthetase: DV702_06750.
- Propanoate <=> Propanoyl-CoA. ATP + Propanoate + CoA <=> ADP + Orthophosphate + Propanoyl-CoA (R00920, EC 6.2.1.13). Catalysed by acetate---CoA ligase (ADP-forming): DV702_05105.
- Propanoyl phosphate <=> Propanoyl-CoA. Propanoyl-CoA + Orthophosphate <=> Propanoyl phosphate + CoA (R00921, EC 2.3.1.8). Catalysed by phosphate acetyltransferase: pta (DV702_15875).
- Thiamin diphosphate + 2-Oxobutanoate => 2-(alpha-Hydroxypropyl)thiamine diphosphate. 2-Oxobutanoate + Thiamin diphosphate <=> 2-(alpha-Hydroxypropyl)thiamine diphosphate + CO2 (R10996, EC 1.2.4.4). Catalysed by 2-oxoisovalerate dehydrogenase E1 component subunit beta: DV702_04635.
- 2-(alpha-Hydroxypropyl)thiamine diphosphate + Enzyme N6-(lipoyl)lysine <=> Enzyme N6-(S-propyldihydrolipoyl)lysine + Thiamin diphosphate (R10997, EC 1.2.4.4). Catalysed by 2-oxoisovalerate dehydrogenase E1 component subunit beta: DV702_04635.
- Enzyme N6-(S-propyldihydrolipoyl)lysine => Enzyme N6-(dihydrolipoyl)lysine + Propanoyl-CoA. Propanoyl-CoA + Enzyme N6-(dihydrolipoyl)lysine <=> CoA + Enzyme N6-(S-propyldihydrolipoyl)lysine (R10998, EC 2.3.1.168). Catalysed by 2-oxoisovalerate dehydrogenase E2 component (dihydrolipoyl transacylase): DV702_04640.
- Enzyme N6-(dihydrolipoyl)lysine => Enzyme N6-(lipoyl)lysine. Enzyme N6-(dihydrolipoyl)lysine + NAD+ <=> Enzyme N6-(lipoyl)lysine + NADH + H+ (R07618, EC 1.8.1.4). Catalysed by dihydrolipoyl dehydrogenase: lpdA (DV702_01900), lpdA (DV702_04625).
- Propanoate <=> Propanoyl phosphate. ATP + Propanoate <=> ADP + Propanoyl phosphate (R01353, EC 2.7.2.1). Catalysed by acetate kinase: DV702_06720.
- Acetyl-CoA => Malonyl-CoA. ATP + Acetyl-CoA + HCO3- <=> ADP + Orthophosphate + Malonyl-CoA (R00742, EC 6.4.1.2). Catalysed by acetyl-CoA carboxylase, biotin carboxylase subunit: accC (DV702_04540); acetyl-CoA carboxylase carboxyl transferase subunit alpha: DV702_06665; acetyl-CoA carboxylase carboxyl transferase subunit beta: DV702_06670; acetyl-CoA carboxylase biotin carboxyl carrier protein: DV702_02115, accB (DV702_04535).
- 2-Hydroxybutanoic acid <=> 2-Oxobutanoate. 2-Hydroxybutanoic acid + NAD+ <=> 2-Oxobutanoate + NADH + H+ (R01000, EC 1.1.1.27). Catalysed by L-lactate dehydrogenase: DV702_00005.
- Glycerone phosphate => Methylglyoxal. Glycerone phosphate <=> Methylglyoxal + Orthophosphate (R01016, EC 4.2.3.3). Catalysed by methylglyoxal synthase: mgsA (DV702_09210).

The pathway described above: Propanoate metabolism - Sporosarcina sp. PTS2304
KEGG pathway spos00640
Class: Metabolism > Carbohydrate metabolism
